Pathway: Nitrogen cycle - Arthrobacter sp. 24S4-2
KEGG pathway artz01310
Organism: Arthrobacter sp. 24S4-2 (Prokaryotes > Bacteria > Actinomycetota > Arthrobacter)
Derived from the reference map by orthology, which does not show that the pathway is active here.
Only part of this genome's gene assignments is listed here.
Class: Pathway map

Assimilatory nitrate reduction, nitrate => ammonia (module M00531, complete in this genome)
1) Nitrate => Nitrite. Nitrite + Acceptor + H2O <=> Nitrate + Reduced acceptor (R00798, EC 1.7.99.-). Catalysed by nitrate reductase / nitrite oxidoreductase, beta subunit: narH (FCN77_01730); assimilatory nitrate reductase catalytic subunit: FCN77_07310; nitrate reductase gamma subunit: narI (FCN77_01740).
2) Nitrite => Ammonia. Ammonia + 3 NAD+ + 2 H2O <=> Nitrite + 3 NADH + 3 H+ (R00787, EC 1.7.1.15). Catalysed by nitrite reductase (NADH) small subunit: nirD (FCN77_07270).

Further reactions
- Nitrate => Nitrite. Nitrate + Hydroquinone <=> Nitrite + Quinone + H2O (R09497, EC 1.7.5.1). Catalysed by nitrate reductase / nitrite oxidoreductase, beta subunit: narH; nitrate reductase gamma subunit: narI.

Modules complete in this genome
- Assimilatory nitrate reduction, nitrate => ammonia (M00531)
